Cholesterol metabolism in Pantoea agglomerans IG1
Subsystem of AGORA 1.03 Pantoea agglomerans IG1, a genome-scale metabolic model of Pantoea agglomerans IG1. It holds 5 reactions and 6 genes.

1. Dimethylallyltranstransferase, EC 2.5.1.1
   Dimethylallyl diphosphate + Isopentenyl diphosphate -> Geranyl diphosphate + Diphosphate  (cytosol)
   Genes: (g.24285.CDS.1519 or g.24285.CDS.2596) and (g.24285.CDS.1519 or g.24285.CDS.2596) and (g.24285.CDS.1519 or g.24285.CDS.4093 or g.24285.CDS.2596) and unknown gene

2. Geranyltranstransferase, EC 2.5.1.10
   Geranyl diphosphate + Isopentenyl diphosphate -> Farnesyl diphosphate + Diphosphate  (cytosol)
   Genes: (unknown gene and (g.24285.CDS.2596 or g.24285.CDS.1519) and (g.24285.CDS.2596 or g.24285.CDS.1519) and (g.24285.CDS.2596 or g.24285.CDS.1519 or g.24285.CDS.4093)) or (g.24285.CDS.2596 or g.24285.CDS.1519)

3. Farnesyltranstransferase, EC 2.5.1.29
   Farnesyl diphosphate + Isopentenyl diphosphate -> 2-trans,6-trans,10-trans-geranylgeranyl diphosphate(3-) + Diphosphate  (cytosol)
   Genes: (g.24285.CDS.4093 or g.24285.CDS.1519 or g.24285.CDS.2596) or g.24285.CDS.1171

4. Farnesyltranstransferase (Trans, Trans, Cis-Geranylgeranyl Diphosphate-Generating), EC 2.5.1.-
   Farnesyl diphosphate + Isopentenyl diphosphate -> Diphosphate + trans,trans,cis-Geranylgeranyl diphosphate  (cytosol)
   Genes: g.24285.CDS.3049

5. (S)-2,3-epoxysqualene synthase
   lanosterol -> (S)-2,3-epoxysqualene  (cytosol)
   Genes: g.24285.CDS.10